Porphyrin metabolism in Homo sapiens
Subsystem of model_modified (SysBioChalmers/EnzymeConstrained_humanModels), a genome-scale metabolic model of Homo sapiens. It holds 13 reactions and 13 genes.

1. HMR_3991, EC 1.16.3.1
   4 Fe2+ + 4 H+ + O2 => 4 Fe3+ + 2 H2O  (extracellular)
   Genes: CP or HPS3 or FXN or FTH1

2. HMR_4657, EC 2.3.1.37
   2-amino-3-oxoadipate => 5-aminolevulinate + CO2  (mitochondria)
   Genes: ALAS1

3. HMR_4744, EC 4.2.1.24
   2 5-aminolevulinate => 2 H2O + porphobilinogen  (cytosol)
   Genes: ALAD

4. HMR_4746, EC 2.5.1.61
   H2O + 4 porphobilinogen => hydroxymethylbilane + 4 NH3  (cytosol)
   Genes: HMBS

5. HMR_4748, EC 4.2.1.75
   hydroxymethylbilane => H2O + uroporphyrinogen III  (cytosol)
   Genes: UROS

6. HMR_4750, EC 4.1.1.37
   uroporphyrinogen III => 4 CO2 + coproporphyrinogen III  (cytosol)
   Genes: UROD

7. HMR_4752, EC 1.3.3.3
   coproporphyrinogen III + O2 => 2 CO2 + 2 H2O + protoporphyrinogen IX  (cytosol)
   Genes: CPOX

8. HMR_4757, EC 1.3.3.4
   3 O2 + protoporphyrinogen IX => 3 H2O2 + protoporphyrin  (cytosol)
   Genes: PPOX

9. HMR 4771 (HMR_4771)
   H2O + uroporphyrinogen I <=> hydroxymethylbilane  (cytosol)

10. HMR_4755, EC 1.3.3.4
   3 O2 + protoporphyrinogen IX => 3 H2O2 + protoporphyrin  (mitochondria)
   Genes: PPOX

11. HMR_4758, EC 4.99.1.1
   Fe2+ [mitochondria] + protoporphyrin [mitochondria] => 2 H+ [cytosol] + heme [mitochondria]
   Genes: FECH

12. HMR_4762, EC 4.4.1.17
   apocytochrome-C + heme => cytochrome-C  (mitochondria)
   Genes: HCCS

13. Uroporphyrinogen Decarboxylase (HMR_4772), EC 4.1.1.37
   uroporphyrinogen I => 4 CO2 + coproporphyrinogen I  (cytosol)
   Genes: UROD